One subsystem of SRR9206473.asm1 (Gibbons-Lab/2021_microbiome_course_data), a genome-scale metabolic model of an organism or community that the file does not name: 3 reactions and 4 genes.
The model file names no subsystems; reactions are grouped by the subsystem or pathway that their identifiers have in BiGG, VMH, KEGG or MetaCyc, so a group may be only a fragment of its pathway.

reaction | equation | compartment | EC | gene rule | PMID
Acid phosphatase (FMN) | FMN C17H19N4O9P + H2O → Phosphate + Riboflavin C17H20N4O6 | cytosol | 3.1.3.102, 3.1.3.2 | k141_2814_166 or k141_62_26 | -
GTP cyclohydrolase II | GTP + 3 H2O → 2 5 Diamino 6 hydroxy 4 5 phosphoribosylamino pyrimidine + Formate + 2 H+ + Diphosphate | cytosol | - | k141_1575_25 | -
Diaminohydroxyphosphoribosylaminopyrimidine deaminase | 2 5 Diamino 6 hydroxy 4 5 phosphoribosylamino pyrimidine + H2O + H+ → 5-Amino-6-(5'-phosphoribosylamino)uracil + Ammonium | cytosol | - | k141_1537_38 | -

Subsystem: Riboflavin metabolism